Riboflavin metabolism in an organism or community that the file does not name
Subsystem of Sphingomonas_sp_MAG_02_testmultiplegenomes (TheMEMOLab/SalmonMicrobialGenomeAtlas_SMGA), a genome-scale metabolic model of an organism or community that the file does not name. It holds 9 reactions and 6 genes.
The model file names no subsystems; reactions are grouped by the subsystem or pathway that their identifiers have in BiGG, VMH, KEGG or MetaCyc, so a group may be only a fragment of its pathway.

1. GTP 7 8 8 9 dihydrolase diphosphate forming (R_rxn00300), EC 3.5.4.25
   3 H2O + GTP => 3 H+ + Diphosphate + Formate + 2 5 Diamino 6 hydroxy 4 5 phosphoribosylamino pyrimidine  (cytosol)
   Genes: Sphingomonas_sp._MAG_02__testmultiplegenomes.RAST.CDS.2892 or Sphingomonas_sp._MAG_02__testmultiplegenomes.RAST.CDS.3377

2. 2 5 Diamino 6 hydroxy 4 5 phosphoribosylamino pyrimidine 2 aminohydrolase (R_rxn02475), EC 3.5.4.26
   H2O + H+ + 2 5 Diamino 6 hydroxy 4 5 phosphoribosylamino pyrimidine => Ammonium + 5-Amino-6-(5'-phosphoribosylamino)uracil  (cytosol)
   Genes: Sphingomonas_sp._MAG_02__testmultiplegenomes.RAST.CDS.2890

3. 5 amino 6 5 phosphoribitylaminouracil NADP plus 1 oxidoreductase (R_rxn02474), EC 1.1.1.193
   Nicotinamide adenine dinucleotide phosphate + 5-Amino-6-(5'-phosphoribitylamino)uracil <=> H+ + Nicotinamide adenine dinucleotide phosphate - reduced + 5-Amino-6-(5'-phosphoribosylamino)uracil  (cytosol)
   Genes: Sphingomonas_sp._MAG_02__testmultiplegenomes.RAST.CDS.2890

4. D ribulose 5 phosphate formate lyase L 3 4 dihydroxybutan 2 one 4 phosphate forming (R_rxn05040), EC 4.1.99.12
   D-Ribulose 5-phosphate => H+ + Formate + 3,4-dihydroxy-2-butanone 4-phosphate  (cytosol)
   Genes: Sphingomonas_sp._MAG_02__testmultiplegenomes.RAST.CDS.2892

5. 5 amino 6 D ribitylaminouracil butanedionetransferase (R_rxn03080), EC 2.5.1.78
   4-(1-D-Ribitylamino)-5-aminouracil + 3,4-dihydroxy-2-butanone 4-phosphate => 2 H2O + H+ + Phosphate + 6,7-Dimethyl-8-(1-D-ribityl)lumazine  (cytosol)
   Genes: Sphingomonas_sp._MAG_02__testmultiplegenomes.RAST.CDS.2893

6. 6 7 Dimethyl 8 1 D ribityllumazine 6 7 dimethyl 8 1 D ribityllumazine 2 3 butanediyltransferase (R_rxn00048), EC 2.5.1.9
   H+ + 2 6,7-Dimethyl-8-(1-D-ribityl)lumazine => Riboflavin + 4-(1-D-Ribitylamino)-5-aminouracil  (cytosol)
   Genes: Sphingomonas_sp._MAG_02__testmultiplegenomes.RAST.CDS.2891

7. ATP riboflavin 5 phosphotransferase (R_rxn00392), EC 2.7.1.26
   ATP + Riboflavin <=> H+ + ADP + FMN  (cytosol)
   Genes: Sphingomonas_sp._MAG_02__testmultiplegenomes.RAST.CDS.471

8. ATP FMN adenylyltransferase (R_rxn00122), EC 2.7.7.2
   ATP + FMN => Diphosphate + Flavin adenine dinucleotide oxidized  (cytosol)
   Genes: Sphingomonas_sp._MAG_02__testmultiplegenomes.RAST.CDS.471

9. 2 5 diamino 6 ribitylamino 43H pyrimidinone 5 phosphate deaminase (R_rxn10506), EC 3.5.4.-
   H2O + H+ + 2,5-diamino-6-ribitylamino-4(3H)-pyrimidinone 5'-phosphate => Ammonium + 5-Amino-6-(5'-phosphoribitylamino)uracil  (cytosol)
   Genes: Sphingomonas_sp._MAG_02__testmultiplegenomes.RAST.CDS.2890

Genes: Sphingomonas_sp._MAG_02__testmultiplegenomes.RAST.CDS.2891, Sphingomonas_sp._MAG_02__testmultiplegenomes.RAST.CDS.471, Sphingomonas_sp._MAG_02__testmultiplegenomes.RAST.CDS.2892, Sphingomonas_sp._MAG_02__testmultiplegenomes.RAST.CDS.3377, Sphingomonas_sp._MAG_02__testmultiplegenomes.RAST.CDS.2890, Sphingomonas_sp._MAG_02__testmultiplegenomes.RAST.CDS.2893